# Cardiolipin Biosynthesis CL(a-13:0/15:0/i-22:0/i-22:0) (SMP0311429)

Organism: Mus musculus
Category: Metabolite Pathway / Metabolic

## Summary
Cardiolipin (CL) is an important component of the inner mitochondrial membrane where it constitutes about 20% of the total lipid composition. It is essential for the optimal function of numerous enzymes that are involved in mitochondrial energy metabolism (Wikipedia). Cardiolipin biosynthesis occurs mainly in the mitochondria, but there also exists an alternative synthesis route for CDP-diacylglycerol that takes place in the endoplasmic reticulum. This second route may supplement this pathway. All membrane-localized enzymes are coloured dark green in the image. First, dihydroxyacetone phosphate (or glycerone phosphate) from glycolysis is used by the cytosolic enzyme glycerol-3-phosphate dehydrogenase [NAD(+)] to synthesize sn-glycerol 3-phosphate. Second, the mitochondrial outer membrane enzyme glycerol-3-phosphate acyltransferase esterifies an acyl-group to the sn-1 position of sn-glycerol 3-phosphate to form 1-acyl-sn-glycerol 3-phosphate (lysophosphatidic acid or LPA). Third, the enzyme 1-acyl-sn-glycerol-3-phosphate acyltransferase converts LPA into phosphatidic acid (PA or 1,2-diacyl-sn-glycerol 3-phosphate) by esterifying an acyl-group to the sn-2 position of the glycerol backbone. PA is then transferred to the inner mitochondrial membrane to continue cardiolipin synthesis. Fourth, magnesium-dependent phosphatidate cytidylyltransferase catalyzes the conversion of PA into CDP-diacylglycerol. Fifth, CDP-diacylglycerol--glycerol-3-phosphate 3-phosphatidyltransferase synthesizes phosphatidylglycerophosphate (PGP). Sixth, phosphatidylglycerophosphatase and protein-tyrosine phosphatase dephosphorylates PGP to form phosphatidylglycerol (PG). Last, cardiolipin synthase catalyzes the synthesis of cardiolipin by transferring a phosphatidyl group from a second CDP-diacylglycerol to PG. It requires a divalent metal cation cofactor.

## Reactions among these elements
1. Dihydroxyacetone phosphate + NADH => Glycerol 3-phosphate + NAD; catalysed by Glycerol-3-phosphate dehydrogenase [NAD(+)], cytoplasmic (Gpd1)
2. Anteisotridecanoyl-CoA + Glycerol 3-phosphate => Coenzyme A + LysoPA(a-13:0/0:0); catalysed by Glycerol-3-phosphate acyltransferase

## Proteins
Glycerol-3-phosphate dehydrogenase [NAD(+)], cytoplasmic (Gpd1, P13707); Glycerol-3-phosphate dehydrogenase [NAD(+)], cytoplasmic (Gpd1, Q5DTS5); 1-Acyl-sn-glycerol-3-phosphate acyltransferase epsilon (Agpat5, Q9D1E8); 1-acyl-sn-glycerol-3-phosphate acyltransferase epsilon (Agpat5, Q8CGN6); Phosphatidate cytidylyltransferase 2 (Cds2, Q99L43); Phosphatidate cytidylyltransferase 2 (Cds2, Q6NSU1); CDP-diacylglycerol--glycerol-3-phosphate 3-phosphatidyltransferase, mitochondrial (Pgs1, Q8BHF7); CDP-diacylglycerol--glycerol-3-phosphate 3-phosphatidyltransferase, mitochondrial (Pgs1, Q8R4R7); Phosphatidylglycerophosphatase and protein-tyrosine phosphatase 1 (Ptpmt1, Q66GT5); Phosphatidylglycerophosphatase and protein-tyrosine phosphatase 1 (Ptpmt1, Q9D622); Glycerol-3-phosphate acyltransferase; Cardiolipin synthase

## Genes in the diagram
Gpam, Crls1

## Metabolites
Anteisotridecanoyl-CoA; CDP-DG(i-22:0/i-22:0); Coenzyme A; Cytidine monophosphate; Cytidine triphosphate; Dihydroxyacetone phosphate; Glycerol 3-phosphate; Hydrogen Ion; LysoPA(a-13:0/0:0); NAD; NADH; Pentadecanoyl-CoA; PG(16:0/16:0); Phosphate; Pyrophosphate; Water

## References
PMID 3027100, PMID 3755721, PMID 3015943, PMID 1721057, PMID 16682971, PMID 16141072